One subsystem of PSTv5 (gregmedlock/psy_recon), a genome-scale metabolic model of an organism or community that the file does not name: 4 reactions and 7 genes.
The model file names no subsystems; reactions are grouped by the subsystem or pathway that their identifiers have in BiGG, VMH, KEGG or MetaCyc, so a group may be only a fragment of its pathway.

reaction | equation | compartment | EC | gene rule | PMID
(2S,3R)-3-hydroxybutane-1,2,3-tricarboxylate pyruvate-lyase (succinate-forming) | Methylisocitrate <-> Succinate + Pyruvate | cytosol | 4.1.3.30 | PSPTO_2287 | -
(S)-2-Methyl-3-oxopropanoyl-CoA:pyruvate carboxyltransferase | D-methylmalonyl-CoA + Pyruvate <-> Propionyl-CoA + Oxaloacetate | cytosol | 2.1.3.1 | PSPTO_5081 and PSPTO_5083 and PSPTO_5084 and PSPTO_5085 | -
propanoyl-CoA:phosphate propanoyltransferase | Phosphate + Propionyl-CoA <-> Propionyl phosphate + CoA | cytosol | 2.3.1.-, 2.3.1.222, 2.3.1.8 | PSPTO_1169 | -
ATP:propanoate phosphotransferase | Propionate + ATP <-> ADP + Propionyl phosphate | cytosol | 2.7.2.1, 2.7.2.15 | PSPTO_1669 | -

Subsystem: Propanoate metabolism